Glycerolipid metabolism in Homo sapiens
Subsystem of MCF7_ecModel_deletions_AcCoA (SysBioChalmers/EnzymeConstrained_humanModels), a genome-scale metabolic model of Homo sapiens. It holds 69 reactions and 29 genes.

reaction | equation | compartment | EC | gene rule | PMID
(arm) | glyceraldehyde + H+ + NADPH → pmet_HMR_0453 | cytosol | - | AKR1A1 or ADH5 | -
(arm) | lauroyl-CoA + sn-glycerol-3-phosphate → pmet_HMR_0486 | cytosol | - | GPAM or GPAT3 or GPAT4 | -
(arm) | sn-glycerol-3-phosphate + tridecanoyl-CoA → pmet_HMR_0487 | cytosol | - | GPAM or GPAT3 or GPAT4 | -
(arm) | myristoyl-CoA + sn-glycerol-3-phosphate → pmet_HMR_0488 | cytosol | - | GPAM or GPAT3 or GPAT4 | -
(arm) | (9E)-tetradecenoyl-CoA + sn-glycerol-3-phosphate → pmet_HMR_0489 | cytosol | - | GPAM or GPAT3 or GPAT4 | -
(arm) | (7Z)-tetradecenoyl-CoA + sn-glycerol-3-phosphate → pmet_HMR_0490 | cytosol | - | GPAM or GPAT3 or GPAT4 | -
(arm) | 5-tetradecenoyl-CoA + sn-glycerol-3-phosphate → pmet_HMR_0491 | cytosol | - | GPAM or GPAT3 or GPAT4 | -
(arm) | pentadecanoyl-CoA + sn-glycerol-3-phosphate → pmet_HMR_0492 | cytosol | - | GPAM or GPAT3 or GPAT4 | -
(arm) | palmitoyl-CoA + sn-glycerol-3-phosphate → pmet_HMR_0493 | cytosol | - | GPAM or GPAT3 or GPAT4 | -
(arm) | palmitoleoyl-CoA + sn-glycerol-3-phosphate → pmet_HMR_0494 | cytosol | - | GPAM or GPAT3 or GPAT4 | -
(arm) | 7-hexadecenoyl-CoA + sn-glycerol-3-phosphate → pmet_HMR_0495 | cytosol | - | GPAM or GPAT3 or GPAT4 | -
(arm) | heptadecanoyl-CoA + sn-glycerol-3-phosphate → pmet_HMR_0496 | cytosol | - | GPAM or GPAT3 or GPAT4 | -
(arm) | (10Z)-heptadecenoyl-CoA + sn-glycerol-3-phosphate → pmet_HMR_0497 | cytosol | - | GPAM or GPAT3 or GPAT4 | -
(arm) | 9-heptadecenoyl-CoA + sn-glycerol-3-phosphate → pmet_HMR_0498 | cytosol | - | GPAM or GPAT3 or GPAT4 | -
(arm) | sn-glycerol-3-phosphate + stearoyl-CoA → pmet_HMR_0499 | cytosol | - | GPAM or GPAT3 or GPAT4 | -
(arm) | (13Z)-octadecenoyl-CoA + sn-glycerol-3-phosphate → pmet_HMR_0500 | cytosol | - | GPAM or GPAT3 or GPAT4 | -
(arm) | cis-vaccenoyl-CoA + sn-glycerol-3-phosphate → pmet_HMR_0501 | cytosol | - | GPAM or GPAT3 or GPAT4 | -
(arm) | oleoyl-CoA + sn-glycerol-3-phosphate → pmet_HMR_0502 | cytosol | - | GPAM or GPAT3 or GPAT4 | -
(arm) | (9E)-octadecenoyl-CoA + sn-glycerol-3-phosphate → pmet_HMR_0503 | cytosol | - | GPAM or GPAT3 or GPAT4 | -
(arm) | (7Z)-octadecenoyl-CoA + sn-glycerol-3-phosphate → pmet_HMR_0504 | cytosol | - | GPAM or GPAT3 or GPAT4 | -
(arm) | (6Z,9Z)-octadecadienoyl-CoA + sn-glycerol-3-phosphate → pmet_HMR_0505 | cytosol | - | GPAM or GPAT3 or GPAT4 | -
(arm) | nonadecanoyl-CoA + sn-glycerol-3-phosphate → pmet_HMR_0506 | cytosol | - | GPAM or GPAT3 or GPAT4 | -
(arm) | eicosanoyl-CoA + sn-glycerol-3-phosphate → pmet_HMR_0507 | cytosol | - | GPAM or GPAT3 or GPAT4 | -
(arm) | (13Z)-eicosenoyl-CoA + sn-glycerol-3-phosphate → pmet_HMR_0508 | cytosol | - | GPAM or GPAT3 or GPAT4 | -
(arm) | (11Z)-eicosenoyl-CoA + sn-glycerol-3-phosphate → pmet_HMR_0509 | cytosol | - | GPAM or GPAT3 or GPAT4 | -
(arm) | 9-eicosenoyl-CoA + sn-glycerol-3-phosphate → pmet_HMR_0510 | cytosol | - | GPAM or GPAT3 or GPAT4 | -
(arm) | (8Z,11Z)-eicosadienoyl-CoA + sn-glycerol-3-phosphate → pmet_HMR_0511 | cytosol | - | GPAM or GPAT3 or GPAT4 | -
(arm) | (5Z,8Z,11Z)-eicosatrienoyl-CoA + sn-glycerol-3-phosphate → pmet_HMR_0512 | cytosol | - | GPAM or GPAT3 or GPAT4 | -
(arm) | heneicosanoyl-CoA + sn-glycerol-3-phosphate → pmet_HMR_0513 | cytosol | - | GPAM or GPAT3 or GPAT4 | -
(arm) | docosanoyl-CoA + sn-glycerol-3-phosphate → pmet_HMR_0514 | cytosol | - | GPAM or GPAT3 or GPAT4 | -
(arm) | (13Z)-docosenoyl-CoA + sn-glycerol-3-phosphate → pmet_HMR_0515 | cytosol | - | GPAM or GPAT3 or GPAT4 | -
(arm) | (11Z)-docosenoyl-CoA + sn-glycerol-3-phosphate → pmet_HMR_0516 | cytosol | - | GPAM or GPAT3 or GPAT4 | -
(arm) | sn-glycerol-3-phosphate + tricosanoyl-CoA → pmet_HMR_0517 | cytosol | - | GPAM or GPAT3 or GPAT4 | -
(arm) | sn-glycerol-3-phosphate + tetracosanoyl-CoA → pmet_HMR_0518 | cytosol | - | GPAM or GPAT3 or GPAT4 | -
(arm) | (15Z)-tetracosenoyl-CoA + sn-glycerol-3-phosphate → pmet_HMR_0519 | cytosol | - | GPAM or GPAT3 or GPAT4 | -
(arm) | hexacosanoyl-CoA + sn-glycerol-3-phosphate → pmet_HMR_0520 | cytosol | - | GPAM or GPAT3 or GPAT4 | -
(arm) | hexacosenoyl-CoA + sn-glycerol-3-phosphate → pmet_HMR_0521 | cytosol | - | GPAM or GPAT3 or GPAT4 | -
(arm) | linolenoyl-CoA + sn-glycerol-3-phosphate → pmet_HMR_0522 | cytosol | - | GPAM or GPAT3 or GPAT4 | -
(arm) | (6Z,9Z,12Z,15Z)-octadecatetraenoyl-CoA + sn-glycerol-3-phosphate → pmet_HMR_0523 | cytosol | - | GPAM or GPAT3 or GPAT4 | -
(arm) | (8Z,11Z,14Z,17Z)-eicosatetraenoyl-CoA + sn-glycerol-3-phosphate → pmet_HMR_0524 | cytosol | - | GPAM or GPAT3 or GPAT4 | -
(arm) | (5Z,8Z,11Z,14Z,17Z)-eicosapentaenoyl-CoA + sn-glycerol-3-phosphate → pmet_HMR_0525 | cytosol | - | GPAM or GPAT3 or GPAT4 | -
(arm) | (7Z,10Z,13Z,16Z,19Z)-docosapentaenoyl-CoA + sn-glycerol-3-phosphate → pmet_HMR_0526 | cytosol | - | GPAM or GPAT3 or GPAT4 | -
(arm) | (9Z,12Z,15Z,18Z,21Z)-tetracosapentaenoyl-CoA + sn-glycerol-3-phosphate → pmet_HMR_0527 | cytosol | - | GPAM or GPAT3 or GPAT4 | -
(arm) | (6Z,9Z,12Z,15Z,18Z,21Z)-tetracosahexaenoyl-CoA + sn-glycerol-3-phosphate → pmet_HMR_0528 | cytosol | - | GPAM or GPAT3 or GPAT4 | -
(arm) | (4Z,7Z,10Z,13Z,16Z,19Z)-docosahexaenoyl-CoA + sn-glycerol-3-phosphate → pmet_HMR_0529 | cytosol | - | GPAM or GPAT3 or GPAT4 | -
(arm) | (11Z,14Z,17Z)-eicosatrienoyl-CoA + sn-glycerol-3-phosphate → pmet_HMR_0530 | cytosol | - | GPAM or GPAT3 or GPAT4 | -
(arm) | 13,16,19-docosatrienoyl-CoA + sn-glycerol-3-phosphate → pmet_HMR_0531 | cytosol | - | GPAM or GPAT3 or GPAT4 | -
(arm) | 10,13,16,19-docosatetraenoyl-CoA + sn-glycerol-3-phosphate → pmet_HMR_0532 | cytosol | - | GPAM or GPAT3 or GPAT4 | -
(arm) | 12,15,18,21-tetracosatetraenoyl-CoA + sn-glycerol-3-phosphate → pmet_HMR_0533 | cytosol | - | GPAM or GPAT3 or GPAT4 | -
(arm) | linoleoyl-CoA + sn-glycerol-3-phosphate → pmet_HMR_0534 | cytosol | - | GPAM or GPAT3 or GPAT4 | -
(arm) | gamma-linolenoyl-CoA + sn-glycerol-3-phosphate → pmet_HMR_0535 | cytosol | - | GPAM or GPAT3 or GPAT4 | -
(arm) | dihomo-gamma-linolenoyl-CoA + sn-glycerol-3-phosphate → pmet_HMR_0536 | cytosol | - | GPAM or GPAT3 or GPAT4 | -
(arm) | arachidonyl-CoA + sn-glycerol-3-phosphate → pmet_HMR_0537 | cytosol | - | GPAM or GPAT3 or GPAT4 | -
(arm) | (7Z,10Z,13Z,16Z)-docosatetraenoyl-CoA + sn-glycerol-3-phosphate → pmet_HMR_0538 | cytosol | - | GPAM or GPAT3 or GPAT4 | -
(arm) | (9Z,12Z,15Z,18Z)-tetracosatetraenoyl-CoA + sn-glycerol-3-phosphate → pmet_HMR_0539 | cytosol | - | GPAM or GPAT3 or GPAT4 | -
(arm) | (6Z,9Z,12Z,15Z,18Z)-tetracosapentaenoyl-CoA + sn-glycerol-3-phosphate → pmet_HMR_0540 | cytosol | - | GPAM or GPAT3 or GPAT4 | -
(arm) | (4Z,7Z,10Z,13Z,16Z)-docosapentaenoyl-CoA + sn-glycerol-3-phosphate → pmet_HMR_0541 | cytosol | - | GPAM or GPAT3 or GPAT4 | -
(arm) | (11Z,14Z)-eicosadienoyl-CoA + sn-glycerol-3-phosphate → pmet_HMR_0542 | cytosol | - | GPAM or GPAT3 or GPAT4 | -
(arm) | (13Z,16Z)-docosadienoyl-CoA + sn-glycerol-3-phosphate → pmet_HMR_0543 | cytosol | - | GPAM or GPAT3 or GPAT4 | -
(arm) | 10,13,16-docosatrienoyl-CoA + sn-glycerol-3-phosphate → pmet_HMR_0544 | cytosol | - | GPAM or GPAT3 or GPAT4 | -
(arm) | H2O + phosphatidate-LD-TAG pool → pmet_HMR_0596 | cytosol | - | PLPP1 or LPIN2 or PLPPR2 or PLPPR3 or LPIN3 or LPIN1 or PLPP2 or PLPP5 or PLPP3 | -
(No1) | 1-acylglycerol-LD-TG1 pool [cytosol] + ATP [cytosol] + 7.78089e-07 prot_Q53H12 [extracellular] → 1-acylglycerol-3P-LD-TG1 pool [cytosol] + ADP [cytosol] | several | - | AGK | -
(arm) | 1-acylglycerol-3P-LD-TG1 pool + acyl-CoA-LD-TG2 pool → pmet_HMR_0588 | cytosol | - | ABHD5 or MBOAT2 or AGPAT5 or AGPAT3 or AGPAT2 or MBOAT1 or LCLAT1 or AGPAT1 | -
(No1) | 1-acylglycerol-LD-PE pool [cytosol] + ATP [cytosol] + 7.78089e-07 prot_Q53H12 [extracellular] → 1-acylglycerol-3P-LD-PE pool [cytosol] + ADP [cytosol] | several | - | AGK | -
(No1) | 1-acylglycerol-LD-SM pool [cytosol] + ATP [cytosol] + 7.78089e-07 prot_Q53H12 [extracellular] → 1-acylglycerol-3P-LD-SM pool [cytosol] + ADP [cytosol] | several | - | AGK | -
(arm) | DHAP + H2O → pmet_HMR_4390 | extracellular | - | ALPL or ALPP or ALPG or ALPI | -
(arm) | 1-alkyl-2-acylglycerol + CDP-ethanolamine → pmet_HMR_7599 | cytosol | - | CEPT1 or SELENOI | -
(reversible) (arm) | glycerol + NADP+ → pmet_HMR_0453_REV | cytosol | - | AKR1A1 or ADH5 | -
(reversible) (arm) | glycerone + Pi → pmet_HMR_4390_REV | extracellular | - | ALPL or ALPP or ALPG or ALPI | -